Enterobacter-Hormaechei (paromita98/RECONSTRUCTION-OF-GENOME-SCALE-METABOLIC-MODEL): autoinducer AI-2 biosynthesis II (Vibrio)
Organism: Enterobacter hormaechei
6 reactions and 2 genes.

1. S-Adenosyl-L-homocysteine homocysteinylribohydrolase, EC 3.2.2.9
   H2O + S-Adenosyl-homocysteine <-> Adenine + S-Ribosylhomocysteine  (cytosol)
   Genes: NZ_CP035385_1_806372_805677

2. Methylthioadenosine methylthioribohydrolase, EC 3.2.2.9, 3.2.2.16
   H2O + 5-Methylthioadenosine <-> Adenine + 5-Methylthio-D-ribose  (cytosol)
   Genes: NZ_CP035385_1_806372_805677

3. 5'-deoxyadenosine nuclosidase, EC 3.2.2.9
   H2O + 5'-Deoxyadenosine <-> Adenine + 5'-deoxyribose  (cytosol)
   Genes: NZ_CP035385_1_806372_805677

4. 5'-deoxyadenosine nuclosidase, EC 3.2.2.9
   H2O + 5'-Deoxyadenosine <-> Adenine + 5-Deoxy-D-ribose  (cytosol)
   Genes: NZ_CP035385_1_806372_805677

5. S-(5-deoxy-D-ribos-5-yl)-L-homocysteine homocysteine-lyase, EC 4.4.1.21, 3.13.1.2
   H2O + S-Ribosylhomocysteine <-> Homocysteine + D-Ribose  (cytosol)
   Genes: NZ_CP035385_1_3634052_3633540

6. S-ribosylhomocysteine lyase, EC 4.4.1.21, 3.13.1.2
   S-Ribosylhomocysteine <-> Homocysteine + 4-5-dihydroxy-2-3-pentanedione  (cytosol)
   Genes: NZ_CP035385_1_3634052_3633540

Genes: NZ_CP035385_1_806372_805677, NZ_CP035385_1_3634052_3633540